Path2Models BMID000000140776: Aminoacyl-tRNA biosynthesis
Organism: Lactobacillus acidophilus (strain 30SC)
25 reactions and 49 genes.
The model assigns no subsystems; reactions are grouped by the KEGG pathway of their KEGG reaction, so a group may be only a fragment of its pathway. Arrows are two-way because the pipeline did not curate directions.

reaction | equation | compartment | EC | gene rule | PMID
MNXR55425_i: 10-Formyltetrahydrofolate:L-methionyl-tRNA N-formyltransferase | (6S)-5,6,7,8-tetrahydrofolate + N-formylmethionyl-tRNA(fMet) <-> 10-formyltetrahydrofolate(2-) + Met-tRNA(Met) | intracellular | 2.1.2.9 | LAC30SC_07380 | -
MNXR48613_i: L-Methionine:tRNAMet ligase (AMP-forming) | H(+) + diphosphate(3-) + AMP + Met-tRNA(Met) <-> ATP + L-methionine zwitterion + tRNA(Met) | intracellular | 6.1.1.10 | LAC30SC_01030 or MetaCyc_GHOY_215_MONOMER | -
MNXR55176_i: L-Cysteine:tRNA(Cys) ligase (AMP-forming) | H(+) + ATP + L-cysteine zwitterion + tRNA(Cys) <-> diphosphate(3-) + AMP + L-cysteinyl-tRNA(Cys) | intracellular | 6.1.1.16 | LAC30SC_01720 or MetaCyc_GHOY_356_MONOMER | -
MNXR48610_i: L-Isoleucine:tRNA(Ile) ligase (AMP-forming) | H(+) + diphosphate(3-) + AMP + L-isoleucyl-tRNA(Ile) <-> L-isoleucine zwitterion + ATP + tRNA(Ile) | intracellular | 6.1.1.5 | LAC30SC_04075 or MetaCyc_GHOY_851_MONOMER | -
MNXR48605_i: L-Asparagine:tRNA(Asn) ligase (AMP-forming) | H(+) + diphosphate(3-) + AMP + Asn-tRNA(Asn) <-> L-asparagine zwitterion + ATP + tRNA(Asn) | intracellular | 6.1.1.22 | LAC30SC_06195 or MetaCyc_GHOY_1239_MONOMER | -
MNXR48609_i: L-Histidine:tRNA(His) ligase (AMP-forming) | H(+) + diphosphate(3-) + AMP + L-histidyl-tRNA(His) <-> L-histidine zwitterion + ATP + tRNA(His) | intracellular | 6.1.1.21 | LAC30SC_04690 or MetaCyc_GHOY_962_MONOMER | -
MNXR48614_i: L-Phenylalanine:tRNA(Ala) ligase (AMP-forming) | H(+) + diphosphate(3-) + AMP + L-phenylalanyl-tRNA(Phe) <-> ATP + tRNA(Phe) + L-phenylalanine | intracellular | 6.1.1.20 | LAC30SC_08235 or LAC30SC_08240 or MetaCyc_GHOY_1678_MONOMER or MetaCyc_GHOY_1619_MONOMER or MetaCyc_GHOY_1620_MONOMER | -
MNXR48603_i: L-Arginine:tRNA(Arg) ligase (AMP-forming) | 2 H(+) + diphosphate(3-) + AMP + Arg-tRNA(Arg) <-> ATP + L-argininium(1+) + tRNA(Arg) | intracellular | 6.1.1.19 | LAC30SC_08650 or MetaCyc_GHOY_1700_MONOMER | -
MNXR48608_i: glycine:tRNA(Gly) ligase (AMP-forming) | H(+) + diphosphate(3-) + AMP + glycyl-tRNA(Gly) <-> glycine + ATP + tRNA(Gly) | intracellular | 6.1.1.14 | LAC30SC_06350 or LAC30SC_06355 or MetaCyc_GHOY_1268_MONOMER or MetaCyc_GHOY_1269_MONOMER | -
MNXR55086_i: L-Aspartate:tRNA(Asp) ligase (AMP-forming) | ATP + L-aspartate(1-) + tRNA(Asp) <-> diphosphate(3-) + AMP + L-aspartyl-tRNA(Asn) | intracellular | 6.1.1.12, 6.1.1.23 | LAC30SC_04695 or MetaCyc_GHOY_963_MONOMER | -
MNXR36000_i: Asp-tRNA(Asn):L-glutamine amido-ligase (ADP-forming) | H2O + ATP + L-glutamine zwitterion + L-aspartyl-tRNA(Asn) <-> 2 H(+) + ADP + L-glutamate + Asn-tRNA(Asn) + phosphate | intracellular | 6.3.5.6 | LAC30SC_02770 or LAC30SC_02775 or LAC30SC_02780 | -
MNXR59559_i: Glu-tRNA(Gln):L-glutamine amido-ligase(ADP-forming) | H2O + ATP + L-glutamine zwitterion + L-glutamyl-tRNA(Glu) <-> 2 H(+) + ADP + L-glutamate + Gln-tRNA(Gln) + phosphate | intracellular | 6.3.5.7 | LAC30SC_02770 or LAC30SC_02775 or LAC30SC_02780 or MetaCyc_GHOY_591_MONOMER or MetaCyc_GHOY_592_MONOMER | -
MNXR35885_i: L-Glutamine:tRNA(Gln) ligase (AMP-forming) | H(+) + diphosphate(3-) + AMP + Gln-tRNA(Gln) <-> ATP + L-glutamine zwitterion + tRNA(Gln) | intracellular | 6.1.1.18 | - | -
MNXR59509_i: L-Glutamate:tRNA(Gln) ligase (AMP-forming) | H(+) + ATP + tRNA(Gln) + L-glutamate <-> diphosphate(3-) + AMP + L-glutamyl-tRNA(Glu) | intracellular | 6.1.1.24 | LAC30SC_01715 or MetaCyc_GHOY_355_MONOMER | -
MNXR48752_i: L-glutamate:tRNA(Glu) ligase (AMP-forming) | ATP + L-glutamate + tRNA(Glu) <-> diphosphate(3-) + AMP + L-glutamyl-tRNA(Glu) | intracellular | 6.1.1.17, 6.1.1.24 | LAC30SC_01715 or MetaCyc_GHOY_355_MONOMER | -
MNXR48615_i: L-Serine:tRNA(Ser) ligase (AMP-forming) | H(+) + diphosphate(3-) + AMP + L-seryl-tRNA(Ser) <-> ATP + L-serine + tRNA(Ser) | intracellular | 6.1.1.11 | LAC30SC_08825 or MetaCyc_GHOY_1743_MONOMER | -
MNXR60695_i: L-serine:tRNASec ligase (AMP-forming) | H(+) + ATP + L-serine + tRNA(Sec) <-> diphosphate(3-) + AMP + L-seryl-tRNA(Sec) | intracellular | 6.1.1.11 | LAC30SC_08825 or MetaCyc_GHOY_1743_MONOMER | -
MNXR50045_i: L-Valine:tRNAVal ligase (AMP-forming) | H(+) + diphosphate(3-) + AMP + L-valyl-tRNA(Val) <-> L-valine zwitterion + ATP + tRNA(Val) | intracellular | 6.1.1.9 | LAC30SC_03960 or MetaCyc_GHOY_828_MONOMER | -
MNXR39686_i: L-Alanine:tRNA(Ala) ligase (AMP-forming) | H(+) + diphosphate(3-) + AMP + Ala-tRNA(Ala) <-> ATP + L-alanine zwitterion + tRNA(Ala) | intracellular | 6.1.1.7 | LAC30SC_02120 or MetaCyc_GHOY_430_MONOMER | -
MNXR55679_i: L-Lysine:tRNALys ligase (AMP-forming) | H(+) + ATP + L-lysinium(1+) + MNXM95609 <-> diphosphate(3-) + AMP + L-lysyl-tRNA(Lys) | intracellular | 6.1.1.6 | LAC30SC_01320 or MetaCyc_GHOY_273_MONOMER | -
MNXR48611_i: L-Leucine:tRNA(Leu) ligase (AMP-forming) | H(+) + diphosphate(3-) + AMP + Leu-tRNA(Leu) <-> L-leucine zwitterion + ATP + tRNA(Leu) | intracellular | 6.1.1.4 | LAC30SC_08795 or MetaCyc_GHOY_1730_MONOMER | -
MNXR48616_i: L-Threonine:tRNA(Thr) ligase (AMP-forming) | H(+) + diphosphate(3-) + AMP + L-threonyl-tRNA(Thr) <-> L-threonine zwitterion + ATP + tRNA(Thr) | intracellular | 6.1.1.3 | LAC30SC_08350 or MetaCyc_GHOY_1642_MONOMER | -
MNXR48617_i: L-Tryptophan -tRNA(Trp) ligase (AMP-forming) | H(+) + diphosphate(3-) + AMP + L-tryptophyl-tRNA(Trp) <-> ATP + tRNA(Trp) + L-tryptophan zwitterion | intracellular | 6.1.1.2 | LAC30SC_01010 or MetaCyc_GHOY_211_MONOMER | -
MNXR39679_i: L-Tyrosine:tRNA(Tyr) ligase (AMP-forming) | H(+) + diphosphate(3-) + AMP + L-tyrosyl-tRNA(Tyr) <-> ATP + L-tyrosine zwitterion + tRNA(Tyr) | intracellular | 6.1.1.1 | LAC30SC_00915 or MetaCyc_GHOY_190_MONOMER | -
MNXR39691_i: L-proline:tRNA(Pro) ligase (AMP-forming) | H(+) + diphosphate(3-) + AMP + L-prolyl-tRNA(Pro) <-> L-proline + ATP + tRNA(Pro) | intracellular | 6.1.1.15 | LAC30SC_07055 or MetaCyc_GHOY_1395_MONOMER | -

Genes: LAC30SC_07380, LAC30SC_04075, MetaCyc_GHOY_851_MONOMER, LAC30SC_06195, MetaCyc_GHOY_1239_MONOMER, LAC30SC_04690, MetaCyc_GHOY_962_MONOMER, LAC30SC_08235, LAC30SC_08240, MetaCyc_GHOY_1678_MONOMER, MetaCyc_GHOY_1619_MONOMER, MetaCyc_GHOY_1620_MONOMER, LAC30SC_08650, MetaCyc_GHOY_1700_MONOMER, LAC30SC_01720, MetaCyc_GHOY_356_MONOMER, LAC30SC_06350, LAC30SC_06355, MetaCyc_GHOY_1268_MONOMER, MetaCyc_GHOY_1269_MONOMER, LAC30SC_04695, MetaCyc_GHOY_963_MONOMER, LAC30SC_08825, MetaCyc_GHOY_1743_MONOMER, LAC30SC_01030, MetaCyc_GHOY_215_MONOMER, LAC30SC_03960, MetaCyc_GHOY_828_MONOMER, LAC30SC_02120, MetaCyc_GHOY_430_MONOMER, LAC30SC_01320, MetaCyc_GHOY_273_MONOMER, LAC30SC_08795, MetaCyc_GHOY_1730_MONOMER, LAC30SC_08350, MetaCyc_GHOY_1642_MONOMER, LAC30SC_01010, MetaCyc_GHOY_211_MONOMER, LAC30SC_00915, MetaCyc_GHOY_190_MONOMER, LAC30SC_07055, MetaCyc_GHOY_1395_MONOMER, LAC30SC_02770, LAC30SC_02775, LAC30SC_02780, MetaCyc_GHOY_591_MONOMER, MetaCyc_GHOY_592_MONOMER, LAC30SC_01715, MetaCyc_GHOY_355_MONOMER